Path2Models BMID000000140514: Valine, leucine and isoleucine biosynthesis
Organism: Exiguobacterium sibiricum (strain DSM 17290 / JCM 13490 / 255-15)
9 reactions and 4 genes.
The model assigns no subsystems; reactions are grouped by the KEGG pathway of their KEGG reaction, so a group may be only a fragment of its pathway. Arrows are two-way because the pipeline did not curate directions.

1. L-Valine:pyruvate aminotransferase, EC 2.6.1.66
   3-methyl-2-oxobutanoate + L-alanine zwitterion ⇌ L-valine zwitterion + pyruvate  (intracellular)
   Genes: EXIG_RS02690 [Exig_0490] or EXIG_RS04915 [Exig_0916]

2. pyruvate:2-oxobutanoate acetaldehydetransferase (decarboxylating), EC 2.2.1.6, 4.1.3.18
   H(+) + 2-oxobutanoate + pyruvate ⇌ (S)-2-hydroxy-2-ethyl-3-oxobutanoate + CO(2)  (intracellular)
   Genes: EXIG_RS01550 [Exig_0262] or alsS [Exig_2261]

3. pyruvate:pyruvate acetaldehydetransferase (decarboxylating), EC 2.2.1.6, 4.1.3.18
   H(+) + 2 pyruvate ⇌ CO(2) + 2-acetyllactate  (intracellular)
   Genes: EXIG_RS01550 [Exig_0262] or alsS [Exig_2261]

4. L-Valine:2-oxoglutarate aminotransferase, EC 2.6.1.42, 2.6.1.6
   3-methyl-2-oxobutanoate + L-glutamate ⇌ L-valine zwitterion + 2-oxoglutarate  (intracellular)
   Genes: EXIG_RS02690 [Exig_0490] or EXIG_RS04915 [Exig_0916]

5. L-Isoleucine:2-oxoglutarate aminotransferase, EC 2.6.1.42, 2.6.1.67
   2-oxoglutarate + L-isoleucine zwitterion ⇌ (S)-3-methyl-2-oxovalerate + L-glutamate  (intracellular)
   Genes: EXIG_RS02690 [Exig_0490] or EXIG_RS04915 [Exig_0916]

6. L-Isoleucine:NAD+ oxidoreductase(deaminating), EC 1.4.1.9
   H2O + L-isoleucine zwitterion + NAD(+) ⇌ H(+) + NADH(2-) + NH4(+) + (S)-3-methyl-2-oxovalerate  (intracellular)
   Genes: EXIG_RS04915 [Exig_0916] or EXIG_RS02690 [Exig_0490]

7. L-leucine:NAD+ oxidoreductase (deaminating), EC 1.4.1.9
   H(+) + NADH(2-) + NH4(+) + 4-methyl-2-oxopentanoate ⇌ L-leucine zwitterion + H2O + NAD(+)  (intracellular)
   Genes: EXIG_RS04915 [Exig_0916] or EXIG_RS02690 [Exig_0490]

8. L-Leucine:2-oxoglutarate aminotransferase, EC 2.6.1.42, 2.6.1.6, 2.6.1.67
   4-methyl-2-oxopentanoate + L-glutamate ⇌ L-leucine zwitterion + 2-oxoglutarate  (intracellular)
   Genes: EXIG_RS02690 [Exig_0490] or EXIG_RS04915 [Exig_0916]

9. L-Valine:NAD+ oxidoreductase(deaminating), EC 1.4.1.23, 1.4.1.9
   H(+) + NADH(2-) + NH4(+) + 3-methyl-2-oxobutanoate ⇌ L-valine zwitterion + H2O + NAD(+)  (intracellular)
   Genes: EXIG_RS04915 [Exig_0916] or EXIG_RS02690 [Exig_0490]